One subsystem of Rectum.out.p_ctg.gfa.seq.fa.len.circular.fa.090 (ParkinsonLab/ChickenGIT_modeling), a genome-scale metabolic model of an organism or community that the file does not name: 5 reactions and 1 gene.

reaction | equation | compartment | EC | gene rule | PMID
murein D,D-carboxypeptidase (murein5p5p) (periplasm) | H2O + two linked disacharide pentapeptide murein units (uncrosslinked, middle of chain) <-> D-Alanine + two linked disacharide pentapeptide and tetrapeptide murein units (uncrosslinked, middle of chain) | cytosol | 3.4.16.4 | Rectum_out_p_ctg_gfa_seq_fa_len_circular_165590_163620 | -
murein D,D-carboxypeptidase (murein5px4p) (periplasm) | D-Alanine + two disacharide linked murein units, tetrapeptide corsslinked tetrapeptide (A2pm->D-ala) (middle of chain) -> H2O + two disacharide linked murein units, pentapeptide crosslinked tetrapeptide (A2pm->D-ala) (middle of chain) | cytosol | 3.4.16.4 | Rectum_out_p_ctg_gfa_seq_fa_len_circular_165590_163620 | -
murein D,D-carboxypeptidase (murein5px4px4p) (periplasm) | D-Alanine + three disacharide linked murein units (tetrapeptide crosslinked tetrapeptide (A2pm->D-ala) & tetrapeptide corsslinked tetrapeptide (A2pm->D-ala)) (middle of chain) -> H2O + three disacharide linked murein units (pentapeptide crosslinked tetrapeptide (A2pm->D-ala) tetrapeptide corsslinked tetrapeptide (A2pm->D-ala)) (middle of chain) | cytosol | 3.4.16.4 | Rectum_out_p_ctg_gfa_seq_fa_len_circular_165590_163620 | -
murein D,D-carboxypeptidase (murein5p4p) (periplasm) | H2O + two linked disacharide pentapeptide and tetrapeptide murein units (uncrosslinked, middle of chain) <-> D-Alanine + two linked disacharide tetrapeptide murein units (uncrosslinked, middle of chain) | cytosol | 3.4.16.4 | Rectum_out_p_ctg_gfa_seq_fa_len_circular_165590_163620 | -
murein D,D-carboxypeptidase (murein5p3p) (periplasm) | H2O + two linked disacharide pentapeptide and tripeptide murein units (uncrosslinked, middle of chain) <-> D-Alanine + two linked disacharide tetrapeptide and tripeptide murein units (uncrosslinked, middle of chain) | cytosol | 3.4.16.4 | Rectum_out_p_ctg_gfa_seq_fa_len_circular_165590_163620 | -

Subsystem: peptidoglycan maturation (meso-diaminopimelate containing)